2702.170 (emmamglass/Gardnerella_Pangenome): Valine, leucine and isoleucine degradation
Organism: Gardnerella vaginalis
4 reactions and 3 genes.
The model file names no subsystems; reactions are grouped by the subsystem or pathway that their identifiers have in BiGG, VMH, KEGG or MetaCyc, so a group may be only a fragment of its pathway.
The model names genes by KEGG entries, such as gvh:HMPREF9231_0304. These are probably homologs, not this organism's own genes.

1. Propionyl-Coa Carboxylase (rxn20619_c), EC 6.4.1.3
   Propionyl-CoA + ATP + H2CO3 → D-methylmalonyl-CoA + ADP + Phosphate + H+  (cytosol)
   Genes: gvh:HMPREF9231_0304 or gvg:HMPREF0421_21230

2. Valine Transaminase (rxn38055_c), EC 2.6.1.42, 2.6.1.6
   2-Oxoglutarate + L-Valine ⇌ 3-Methyl-2-oxobutanoate + L-Glutamate  (cytosol)
   Genes: gva:HMPREF0424_0858

3. Isoleucine Transaminase (rxn38053_c), EC 2.6.1.42
   L-Isoleucine + 2-Oxoglutarate ⇌ 3MOP + L-Glutamate  (cytosol)
   Genes: gva:HMPREF0424_0858

4. BRANCHED-CHAINAMINOTRANSFERLEU-RXN (rxn38054_c), EC 2.6.1.42, 2.6.1.6, 2.6.1.67
   2-Oxoglutarate + L-Leucine ⇌ 4MOP + L-Glutamate  (cytosol)
   Genes: gva:HMPREF0424_0858

Genes: gvh:HMPREF9231_0304, gvg:HMPREF0421_21230, gva:HMPREF0424_0858